One subsystem of filtered-Reactions.tbl (DriesClose/Validation-PaRMMoSaHN), a genome-scale metabolic model of an organism or community that the file does not name: 3 reactions and 4 genes.

1. ATP:sulfate adenylyltransferase, EC 2.7.7.4
   ATP + Sulfate <-> PPi + APS  (cytosol)
   Genes: HFBJIN_21290 and HFBJIN_21295

2. ATP:selenate adenylyltransferase, EC 2.7.7.4
   ATP + Selenate -> PPi + H+ + Adenylylselenate  (cytosol)
   Genes: HFBJIN_21290 and HFBJIN_21295

3. sulphite reductase, EC 1.8.7.1
   6 H+ + Sulfite + 6 Reducedferredoxin -> 3 H2O + H2S + 6 Oxidizedferredoxin  (cytosol)
   Genes: HFBJIN_15715 or HFBJIN_15720

Genes: HFBJIN_21290, HFBJIN_21295, HFBJIN_15715, HFBJIN_15720

Subsystem: assimilatory sulfate reduction II